1227363.6 (emmamglass/ProbioticsAndWomensHealth): Chloroalkane and chloroalkene degradation
Organism: Ligilactobacillus saerimneri 30a
5 reactions and 4 genes.
The model file names no subsystems; reactions are grouped by the subsystem or pathway that their identifiers have in BiGG, VMH, KEGG or MetaCyc, so a group may be only a fragment of its pathway.
Identifiers like dia:Dtpsy_1592 are KEGG genes, often of other species, which seem to stand in for this genome's matching genes.

- cis-1,3-Dichloropropene + H2O <-> cis-3-Chloro-2-propene-1-ol + H+ + Cl- in the cytosol. cis-1,3-Dichloropropene chlorohydrolase (EC 3.8.1.5), encoded by dia:Dtpsy_1592.
- Dutch liquid + H2O <-> 2-Chloroethanol + H+ + Cl- in the cytosol. 1,2-Dichloroethane halidohydrolase (EC 3.8.1.5), encoded by dia:Dtpsy_1592.
- trans-1,3-Dichloropropene + H2O <-> trans-3-Chloro-2-propene-1-ol + H+ + Cl- in the cytosol. trans-1,3-Dichloropropene chlorohydrolase (EC 3.8.1.5), encoded by dia:Dtpsy_1592.
- NAD + cis-3-Chloro-2-propene-1-ol <-> cis-3-Chloroallyl aldehyde + NADH + H+ in the cytosol. cis-3-Chloro-2-propene-1-ol:NAD+ oxidoreductase (EC 1.1.1.1), encoded by lzh:D1B17_04335 or lae:LBAT_1353.
- Ethyne + H2O + ATP + H+ + Reducedferredoxin <-> Ethylene + ADP + Phosphate + Oxidizedferredoxin in the cytosol. Reduced Ferredoxin:Acetylene Oxidoreductase (Atp-Hydrolysing) (EC 1.18.6.1), encoded by avn:Avin_01380.

Genes: dia:Dtpsy_1592, lzh:D1B17_04335, lae:LBAT_1353, avn:Avin_01380